Cardiolipin Biosynthesis CL(8:0/14:0/a-15:0/i-24:0) (SMP0230337)

Organism: Homo sapiens
Category: Metabolite Pathway / Metabolic

Description
Cardiolipin (CL) is an important component of the inner mitochondrial membrane where it constitutes about 20% of the total lipid composition. It is essential for the optimal function of numerous enzymes that are involved in mitochondrial energy metabolism (Wikipedia). Cardiolipin biosynthesis occurs mainly in the mitochondria, but there also exists an alternative synthesis route for CDP-diacylglycerol that takes place in the endoplasmic reticulum. This second route may supplement this pathway. All membrane-localized enzymes are coloured dark green in the image. First, dihydroxyacetone phosphate (or glycerone phosphate) from glycolysis is used by the cytosolic enzyme glycerol-3-phosphate dehydrogenase [NAD(+)] to synthesize sn-glycerol 3-phosphate. Second, the mitochondrial outer membrane enzyme glycerol-3-phosphate acyltransferase esterifies an acyl-group to the sn-1 position of sn-glycerol 3-phosphate to form 1-acyl-sn-glycerol 3-phosphate (lysophosphatidic acid or LPA). Third, the enzyme 1-acyl-sn-glycerol-3-phosphate acyltransferase converts LPA into phosphatidic acid (PA or 1,2-diacyl-sn-glycerol 3-phosphate) by esterifying an acyl-group to the sn-2 position of the glycerol backbone. PA is then transferred to the inner mitochondrial membrane to continue cardiolipin synthesis. Fourth, magnesium-dependent phosphatidate cytidylyltransferase catalyzes the conversion of PA into CDP-diacylglycerol. Fifth, CDP-diacylglycerol--glycerol-3-phosphate 3-phosphatidyltransferase synthesizes phosphatidylglycerophosphate (PGP). Sixth, phosphatidylglycerophosphatase and protein-tyrosine phosphatase dephosphorylates PGP to form phosphatidylglycerol (PG). Last, cardiolipin synthase catalyzes the synthesis of cardiolipin by transferring a phosphatidyl group from a second CDP-diacylglycerol to PG. It requires a divalent metal cation cofactor.

Proteins
Glycerol-3-phosphate dehydrogenase [NAD(+)], cytoplasmic (GPD1, P21695); 1-Acyl-sn-glycerol-3-phosphate acyltransferase epsilon (AGPAT5, Q9NUQ2); Phosphatidate cytidylyltransferase 2 (CDS2, O95674); CDP-diacylglycerol--glycerol-3-phosphate 3-phosphatidyltransferase, mitochondrial (PGS1, Q32NB8); Phosphatidylglycerophosphatase and protein-tyrosine phosphatase 1 (PTPMT1, Q8WUK0); Cardiolipin synthase (CRLS1, Q9UJA2); Glycerol-3-phosphate acyltransferase

Genes in the diagram
GPAM

Metabolites
CDP-DG(a-15:0/i-24:0); Coenzyme A; Cytidine monophosphate; Cytidine triphosphate; Dihydroxyacetone phosphate; Glycerol 3-phosphate; Hydrogen Ion; LysoPA(8:0/0:0); NAD; NADH; Octanoyl-CoA; PA(8:0/14:0); PG(16:0/16:0); Phosphate; Pyrophosphate; Tetradecanoyl-CoA ; Water

Reactions among these elements
1. Dihydroxyacetone phosphate + NADH => Glycerol 3-phosphate + NAD; enzyme: Glycerol-3-phosphate dehydrogenase [NAD(+)], cytoplasmic (GPD1)
2. Octanoyl-CoA + Glycerol 3-phosphate => Coenzyme A + LysoPA(8:0/0:0); enzyme: Glycerol-3-phosphate acyltransferase (GPAM)
3. LysoPA(8:0/0:0) + Tetradecanoyl-CoA  => Coenzyme A + PA(8:0/14:0); enzyme: 1-Acyl-sn-glycerol-3-phosphate acyltransferase epsilon

References
PMID 16678169, PMID 21173190, PMID 22409430, PMID 18238778, PMID 16460752, PMID 24549054, PMID 7772607, PMID 14702039, PMID 17974005